One subsystem of Path2Models BMID000000140485, a genome-scale metabolic model of Atopobium parvulum (strain ATCC 33793 / DSM 20469 / JCM 10300 / VPI 0546): 15 reactions and 21 genes.
The model assigns no subsystems; reactions are grouped by the KEGG pathway of their KEGG reaction, so a group may be only a fragment of its pathway. Arrows are two-way because the pipeline did not curate directions.

- beta-D-fructofuranose 6-phosphate(2-) <=> alpha-D-glucose 6-phosphate(2-) in the intracellular. alpha-D-Glucose 6-phosphate ketol-isomerase (EC 5.3.1.9), encoded by pgi [Apar_1318] or MetaCyc_GH57_1365_MONOMER.
- alpha-D-glucose 6-phosphate(2-) <=> alpha-D-glucose 1-phosphate(2-) in the intracellular. alpha-D-Glucose 1-phosphate 1,6-phosphomutase (EC 5.4.2.10, 5.4.2.2, 5.4.2.5, 5.4.2.6, 5.4.2.8), encoded by APAR_RS05205 [Apar_1013] or MetaCyc_GH57_1047_MONOMER or MetaCyc_GH57_1338_MONOMER.
- H(+) + diphosphate(3-) + UDP-D-glucose(2-) <=> H(+) + UTP (3-) + alpha-D-glucose 1-phosphate(2-) in the intracellular. UTP:alpha-D-glucose-1-phosphate uridylyltransferase (EC 2.7.7.9), encoded by APAR_RS06635 [Apar_1293].
- H(+) + ATP + alpha-D-glucose 1-phosphate(2-) <=> diphosphate(3-) + ADP-D-glucose in the intracellular. ATP:alpha-D-glucose-1-phosphate adenylyltransferase (EC 2.7.7.27), encoded by glgD [Apar_1048] or APAR_RS05380 [Apar_1049] or MetaCyc_GH57_1084_MONOMER or MetaCyc_GH57_1083_MONOMER.
- linear maltodextrin + ADP <=> ADP-D-glucose + linear maltodextrin in the intracellular. ADP-glucose:1,4-alpha-D-glucan 4-alpha-D-glucosyltransferase (EC 2.4.1.21), encoded by glgA [Apar_1047].
- linear maltodextrin <=> starch in the intracellular. 1,4-alpha-D-Glucan:1,4-alpha-D-glucan 6-alpha-D-(1,4-alpha-D-glucano)-transferase (EC 2.4.1.18), encoded by glgB [Apar_1051].
- linear maltodextrin + alpha-D-glucose 1-phosphate(2-) <=> starch + phosphate in the intracellular. 1,4-alpha-D-Glucan:orthophosphate alpha-D-glucosyltransferase (EC 2.4.1.1), encoded by APAR_RS03130 [Apar_0609] or APAR_RS05385 [Apar_1050].
- maltose <=> D-glucopyranose + linear maltodextrin in the intracellular. 1,4-alpha-D-Glucan:1,4-alpha-D-glucan 4-alpha-D-glycosyltransferase (EC 2.4.1.25), encoded by malQ [Apar_0608] or APAR_RS05365 [Apar_1046].
- H2O + alpha,alpha-trehalose 6-phosphate(2-) <=> D-glucopyranose + beta-D-glucose 6-phosphate(2-) in the intracellular. alpha,alpha-Trehalose-6-phosphate phosphoglucohydrolase (EC 3.2.1.122, 3.2.1.93), encoded by APAR_RS06845 [Apar_1336].
- beta-D-glucose 1-phosphate(2-) <=> beta-D-glucose 6-phosphate(2-) in the intracellular. beta-D-Glucose 1-phosphate 1,6-phosphomutase (EC 5.4.2.6), no gene assigned.
- H(+) + alpha-D-glucose 6-phosphate(2-) + ADP <=> ATP + alpha-D-glucose in the intracellular. ATP:alpha-D-glucose 6-phosphotransferase (EC 2.7.1.1, 2.7.1.2), encoded by APAR_RS01655 [Apar_0320] or APAR_RS04775 [Apar_0928].
- maltose + H2O <=> 2 alpha-D-glucose in the intracellular. maltose glucohydrolase (EC 3.2.1.20), encoded by malQ [Apar_0608] or APAR_RS05365 [Apar_1046].
- H2O + alpha-D-glucose 6-phosphate(2-) <=> phosphate + alpha-D-glucose in the intracellular. alpha-D-Glucose 6-phosphate phosphohydrolase (EC 3.1.3.9), encoded by APAR_RS01655 [Apar_0320] or APAR_RS04775 [Apar_0928].
- 2 H(+) + Sucrose 6-phosphate + Protein histidine <=> sucrose + Protein N(pi)-phospho-L-histidine in the intracellular. protein-Npi-phospho-L-histidine:sugar phosphotransferase (EC 2.7.1.69), encoded by APAR_RS06150 [Apar_1198].
- 2 H(+) + alpha,alpha-trehalose 6-phosphate(2-) + Protein histidine <=> alpha,alpha-trehalose + Protein N(pi)-phospho-L-histidine in the intracellular. R02780 (EC 2.7.1.69), encoded by treP [Apar_1335].

Genes: pgi, MetaCyc_GH57_1365_MONOMER, APAR_RS05205, MetaCyc_GH57_1047_MONOMER, MetaCyc_GH57_1338_MONOMER, APAR_RS01655, APAR_RS04775, APAR_RS06635, APAR_RS06150, glgD, APAR_RS05380, MetaCyc_GH57_1084_MONOMER, MetaCyc_GH57_1083_MONOMER, glgB, APAR_RS06845, APAR_RS03130, APAR_RS05385, malQ, APAR_RS05365, glgA, treP

Subsystem: Starch and sucrose metabolism